One subsystem of iJL208 with inactive CHTNDAe (jclachance/iJL208), a genome-scale metabolic model of an organism or community that the file does not name: 10 reactions and 4 genes.

1. UTP-glucose-1-phosphate uridylyltransferase (irreversible), EC 2.7.7.64, 2.7.7.9
   D-Glucose 1-phosphate + H+ + UTP => Diphosphate + UDPglucose  (cytosol)
   Genes: hit1

2. UDP-beta-L-rhamnose synthase
   H+ + Nicotinamide adenine dinucleotide phosphate - reduced + UDPglucose => H2O + Nicotinamide adenine dinucleotide phosphate + UDP-beta-L-rhamnose  (cytosol)

3. UDP glycosyltransferase Mesoplasma florum
   2 1,2-Diacyl-sn-glycerol + 20 H2O + 4 UDPglucose + 11 UDPgalactose + UDPmannose + 4 UDP-beta-L-rhamnose => Capsular polysaccharide Mesoplasma florum + 20 H+ + 20 UDP  (cytosol)

4. Capsular Polysaccharide flipase
   Capsular polysaccharide Mesoplasma florum [cytosol] <=> Capsular polysaccharide Mesoplasma florum [extracellular space]

5. Phosphoglucomutase, EC 5.4.2.2, 5.4.2.5
   D-Glucose 1-phosphate <=> D-Glucose 6-phosphate  (cytosol)
   Genes: Mfl120

6. Phosphomannomutase, EC 5.4.2.8
   D-Mannose 1-phosphate <=> D-Mannose 6-phosphate  (cytosol)
   Genes: Mfl120

7. D-galactose transport via PEP:Pyr PTS
   D-galactose [extracellular space] + Phosphoenolpyruvate [cytosol] => D-Galactose-6-phosphate [cytosol] + Pyruvate [cytosol]
   Genes: ptsG_1 and Mfl565

8. Phosphogalactomutase
   D-Galactose-6-phosphate <=> Alpha-D-Galactose 1-phosphate  (cytosol)
   Genes: Mfl120

9. Galactose 1 phosphate uridylyltransferase, EC 2.7.7.10, 2.7.7.64
   Alpha-D-Galactose 1-phosphate + H+ + UTP => Diphosphate + UDPgalactose  (cytosol)
   Genes: hit1

10. Mannose 1 phosphate uridylyltransferase
   H+ + D-Mannose 1-phosphate + UTP => Diphosphate + UDPmannose  (cytosol)
   Genes: hit1

Genes: hit1, Mfl120, ptsG_1, Mfl565

Subsystem: Cell Enveloppe Biosynthesis